Pathway: Metabolic pathways - Sulfuritalea hydrogenivorans (part 7 of 8)
KEGG pathway shd01100
Organism: Sulfuritalea hydrogenivorans (Prokaryotes > Bacteria > Betaproteobacteria > Sulfuritalea)
Genes are placed on KEGG's reference pathway by orthology. The organism may not use every step.

## Further reactions
* GDP <=> GTP. GTP + Pyruvate <=> GDP + Phosphoenolpyruvate (R00430, EC 2.7.1.40). Catalysed by pyruvate kinase: SUTH_00766, SUTH_02535.
* GTP <=> 3',5'-Cyclic GMP. GTP <=> 3',5'-Cyclic GMP + Diphosphate (R00434, EC 4.6.1.1). Catalysed by adenylate cyclase: SUTH_01160, SUTH_02109, SUTH_02469, SUTH_02472, SUTH_02798, SUTH_03020, SUTH_03196, SUTH_03198, SUTH_03597.
* Guanine <=> GMP. GMP + Diphosphate <=> Guanine + 5-Phospho-alpha-D-ribose 1-diphosphate (R01229, EC 2.4.2.8). Catalysed by hypoxanthine phosphoribosyltransferase: SUTH_01743.
* Xanthine <=> Xanthosine 5'-phosphate. Xanthosine 5'-phosphate + Diphosphate <=> Xanthine + 5-Phospho-alpha-D-ribose 1-diphosphate (R02142, EC 2.4.2.8). Catalysed by hypoxanthine phosphoribosyltransferase: SUTH_01743.
* Xanthosine 5'-phosphate <=> Xanthosine. Xanthosine 5'-phosphate + H2O <=> Xanthosine + Orthophosphate (R02719, EC 3.1.3.5). Catalysed by 5'-nucleotidase: SUTH_01280; 5'/3'-nucleotidase: SUTH_02427.
* Xanthosine <=> Xanthine. Xanthosine + Orthophosphate <=> Xanthine + alpha-D-Ribose 1-phosphate (R02297, EC 2.4.2.1). Catalysed by purine/pyrimidine-nucleoside phosphorylase: SUTH_01117.
* dGTP <=> dGMP. dGTP + H2O <=> dGMP + Diphosphate (R01855, EC 3.6.1.-). Catalysed by XTP/dITP diphosphohydrolase: rdgB (SUTH_00317).
* dGTP <=> Deoxyguanosine. dGTP + H2O <=> Deoxyguanosine + Triphosphate (R01856, EC 3.1.5.1). Catalysed by dGTPase: SUTH_00592.
* Deoxyguanosine <=> dGMP. dGMP + H2O <=> Deoxyguanosine + Orthophosphate (R01968, EC 3.1.3.5, 3.1.3.89). Catalysed by 5'-nucleotidase: SUTH_01280; 5'/3'-nucleotidase: SUTH_02427; 5'-nucleotidase: SUTH_01886.
* Dihydrofolate <=> Folate. Dihydrofolate + NAD+ <=> Folate + NADH + H+ (R02235, EC 1.5.1.3). Catalysed by dihydrofolate reductase: SUTH_03178.
* Folate <=> Tetrahydrofolate. Tetrahydrofolate + 2 NAD+ <=> Folate + 2 NADH + 2 H+ (R00937, EC 1.5.1.3). Catalysed by dihydrofolate reductase: SUTH_03178.
* Tetrahydrofolate <=> 10-Formyltetrahydrofolate. 10-Formyltetrahydrofolate + H2O <=> Formate + Tetrahydrofolate (R00944, EC 3.5.1.10). Catalysed by formyltetrahydrofolate deformylase: purU (SUTH_00326).
* Folinic acid <=> 5,10-Methenyltetrahydrofolate. ATP + Folinic acid + H+ <=> ADP + Orthophosphate + 5,10-Methenyltetrahydrofolate (R02301, EC 6.3.3.2). Catalysed by 5-formyltetrahydrofolate cyclo-ligase: SUTH_03575.
* Tetrahydrofolate <=> 10-Formyltetrahydrofolate. L-Methionyl-tRNA + 10-Formyltetrahydrofolate <=> Tetrahydrofolate + N-Formylmethionyl-tRNA (R03940, EC 2.1.2.9). Catalysed by methionyl-tRNA formyltransferase: SUTH_00119, SUTH_00998, SUTH_01505.
* Tetrahydrofolate <=> 5,10-Methenyltetrahydrofolate. 5'-Phosphoribosylglycinamide + 5,10-Methenyltetrahydrofolate + H2O <=> 5'-Phosphoribosyl-N-formylglycinamide + Tetrahydrofolate (R04326, EC 2.1.2.2). Catalysed by phosphoribosylglycinamide formyltransferase 1: SUTH_02661.
* Folate <=> Tetrahydrofolate. Tetrahydrofolate + 2 NADP+ <=> Folate + 2 NADPH + 2 H+ (R00940, EC 1.5.1.3). Catalysed by dihydrofolate reductase: SUTH_03178.
* Dihydrofolate <=> Folate. Dihydrofolate + NADP+ <=> Folate + NADPH + H+ (R02236, EC 1.5.1.3). Catalysed by dihydrofolate reductase: SUTH_03178.
* L-Methionine <=> Methanethiol. O-Acetyl-L-homoserine + Methanethiol <=> L-Methionine + Acetate (R00651, EC 2.5.1.49). Catalysed by O-acetylhomoserine (thiol)-lyase: SUTH_02007, SUTH_02500, SUTH_03162.
* Hydrogen sulfide <=> Thiosulfate. Thiosulfate + Menaquinol <=> Sulfite + Hydrogen sulfide + Menaquinone (R10149, EC 1.8.5.5). Catalysed by thiosulfate reductase / polysulfide reductase chain A: SUTH_00426.
* Thiosulfate <=> Sulfite. Thiosulfate + Cyanide ion <=> Sulfite + Thiocyanate (R01931, EC 2.8.1.1). Catalysed by thiosulfate/3-mercaptopyruvate sulfurtransferase: SUTH_00395, SUTH_00418, SUTH_00819.
* P1,P4-Bis(5'-adenosyl)tetraphosphate <=> ADP. P1,P4-Bis(5'-adenosyl)tetraphosphate + H2O <=> 2 ADP (R00125, EC 3.6.1.41). Catalysed by bis(5'-nucleosyl)-tetraphosphatase (symmetrical): SUTH_03342.
* AMP <=> Adenosine. ATP + Adenosine <=> ADP + AMP (R00185, EC 2.7.1.20). Catalysed by adenosine kinase: SUTH_03339.
* Adenosine <=> Adenine. Adenosine + Orthophosphate <=> Adenine + alpha-D-Ribose 1-phosphate (R01561, EC 2.4.2.1). Catalysed by purine-nucleoside/S-methyl-5'-thioadenosine phosphorylase / adenosine deaminase: SUTH_02648; purine/pyrimidine-nucleoside phosphorylase: SUTH_01117.
* ATP <=> 3',5'-Cyclic AMP. ATP <=> 3',5'-Cyclic AMP + Diphosphate (R00089, EC 4.6.1.1). Catalysed by adenylate cyclase: SUTH_01160, SUTH_02109, SUTH_02469, SUTH_02472, SUTH_02798, SUTH_03020, SUTH_03196, SUTH_03198, SUTH_03597.
* dATP <=> dADP. dATP + Pyruvate <=> dADP + Phosphoenolpyruvate (R01138, EC 2.7.1.40). Catalysed by pyruvate kinase: SUTH_00766, SUTH_02535.
* dADP <=> dAMP. ATP + dAMP <=> ADP + dADP (R01547, EC 2.7.4.3). Catalysed by adenylate kinase: adk.
* dAMP <=> Deoxyadenosine. dAMP + H2O <=> Deoxyadenosine + Orthophosphate (R02088, EC 3.1.3.5, 3.1.3.89). Catalysed by 5'-nucleotidase: SUTH_01280; 5'/3'-nucleotidase: SUTH_02427; 5'-nucleotidase: SUTH_01886.
* Sulfite <=> Sulfate. Sulfite + Quinone + H2O <=> Sulfate + Hydroquinone (R11487, EC 1.8.5.6). Catalysed by sulfite dehydrogenase (quinone) subunit SoeA: SUTH_02761; sulfite dehydrogenase (quinone) subunit SoeB: SUTH_02760; sulfite dehydrogenase (quinone) subunit SoeC: SUTH_02759.
* Cob(I)yrinate a,c diamide <=> Adenosyl cobyrinate a,c diamide. Cob(I)yrinate a,c diamide + ATP <=> Adenosyl cobyrinate a,c diamide + Triphosphate (R05220, EC 2.5.1.17). Catalysed by cob(I)alamin adenosyltransferase: SUTH_02960; cob(I)alamin adenosyltransferase: cobO.
* IMP <=> Hypoxanthine. IMP + Diphosphate <=> Hypoxanthine + 5-Phospho-alpha-D-ribose 1-diphosphate (R01132, EC 2.4.2.8). Catalysed by hypoxanthine phosphoribosyltransferase: SUTH_01743.
* IMP <=> GMP. IMP + Ammonia + NADP+ <=> GMP + NADPH + H+ (R01134, EC 1.7.1.7). Catalysed by GMP reductase: guaC (SUTH_03402).
* Dimethylallyl diphosphate <=> tRNA containing 6-isopentenyladenosine. Dimethylallyl diphosphate + tRNA adenine <=> Diphosphate + tRNA containing 6-isopentenyladenosine (R01122, EC 2.5.1.75). Catalysed by tRNA dimethylallyltransferase: SUTH_02667.
* 3-Methyl-2-oxobutanoic acid <=> L-Valine. L-Valine + Pyruvate <=> 3-Methyl-2-oxobutanoic acid + L-Alanine (R01215, EC 2.6.1.66). Catalysed by alanine-synthesizing transaminase: SUTH_01511.
* 2-Oxobutanoate <=> Propanoyl-CoA. 2 Oxidized ferredoxin + 2-Oxobutanoate + CoA <=> 2 Reduced ferredoxin + Propanoyl-CoA + CO2 + 2 H+ (R01199, EC 1.2.7.1). Catalysed by pyruvate ferredoxin oxidoreductase alpha subunit: SUTH_02970; pyruvate ferredoxin oxidoreductase beta subunit: SUTH_02971.
* D-Fructose <=> D-Fructose 6-phosphate. ATP + D-Fructose <=> ADP + D-Fructose 6-phosphate (R00760, EC 2.7.1.4). Catalysed by fructokinase: SUTH_00136.
* D-Fructose 1-phosphate <=> Glycerone phosphate. D-Fructose 1-phosphate <=> Glycerone phosphate + D-Glyceraldehyde (R02568, EC 4.1.2.13). Catalysed by fructose-bisphosphate aldolase, class II: SUTH_00767.
* D-Mannose <=> D-Mannose 6-phosphate. Protein N(pi)-phospho-L-histidine + D-Mannose <=> Protein histidine + D-Mannose 6-phosphate (R02630, EC 2.7.1.191). Catalysed by mannose PTS system EIIA component: SUTH_03512.
* beta-D-Glucose <=> beta-D-Glucose 6-phosphate. ATP + beta-D-Glucose <=> ADP + beta-D-Glucose 6-phosphate (R01600, EC 2.7.1.2). Catalysed by glucokinase: SUTH_03169.
* CTP <=> CMP. CTP + H2O <=> CMP + Diphosphate (R00515, EC 3.6.1.-). Catalysed by nucleoside triphosphate pyrophosphatase: SUTH_00194.
* CMP <=> Cytidine. CMP + H2O <=> Cytidine + Orthophosphate (R00511, EC 3.1.3.5). Catalysed by 5'-nucleotidase: SUTH_01280; 5'/3'-nucleotidase: SUTH_02427.
* Cytidine <=> Cytosine. Cytidine + Orthophosphate <=> Cytosine + alpha-D-Ribose 1-phosphate (R02296, EC 2.4.2.2). Catalysed by purine/pyrimidine-nucleoside phosphorylase: SUTH_01117.
* dCTP <=> dUTP. dCTP + H2O <=> dUTP + Ammonia (R02325, EC 3.5.4.13). Catalysed by dCTP deaminase: dcd (SUTH_03181).
* dUDP <=> dUMP. ATP + dUMP <=> ADP + dUDP (R02098, EC 2.7.4.9). Catalysed by dTMP kinase: SUTH_01851.
* (S)-5-Amino-3-oxohexanoic acid <=> L-3-Aminobutyryl-CoA. (S)-5-Amino-3-oxohexanoic acid + Acetyl-CoA <=> L-3-Aminobutyryl-CoA + Acetoacetate (R10564, EC 2.3.1.247). Catalysed by 3-keto-5-aminohexanoate cleavage enzyme: SUTH_02877.
* D-Lysine <=> 6-Amino-2-oxohexanoate. D-Lysine + 2-Oxo acid <=> 6-Amino-2-oxohexanoate + D-Amino acid (R02851, EC 2.6.1.21). Catalysed by D-alanine transaminase: SUTH_00240.
* L-Serine <=> 5,10-Methylenetetrahydromethanopterin. L-Serine + 5,6,7,8-Tetrahydromethanopterin <=> 5,10-Methylenetetrahydromethanopterin + Glycine + H2O (R09099, EC 2.1.2.1). Catalysed by glycine hydroxymethyltransferase: glyA.
* D-Glycerate <=> 2-Hydroxy-3-oxopropanoate. D-Glycerate + NAD+ <=> 2-Hydroxy-3-oxopropanoate + NADH + H+ (R01745, EC 1.1.1.60). Catalysed by 2-hydroxy-3-oxopropionate reductase: SUTH_03035.
* D-Glycerate <=> 2-Hydroxy-3-oxopropanoate. D-Glycerate + NADP+ <=> 2-Hydroxy-3-oxopropanoate + NADPH + H+ (R01747, EC 1.1.1.60). Catalysed by 2-hydroxy-3-oxopropionate reductase: SUTH_03035.
* N-Acetyl-D-glucosamine <=> N-Acetyl-alpha-D-glucosamine 1-phosphate. N-Acetyl-D-glucosamine + ATP <=> N-Acetyl-alpha-D-glucosamine 1-phosphate + ADP (R08968, EC 2.7.1.162, 2.7.1.-). Catalysed by N-acetylmuramate 1-kinase: SUTH_00784.
* Chitobiose <=> N-Acetyl-D-glucosamine. Chitobiose + H2O <=> 2 N-Acetyl-D-glucosamine (R00022, EC 3.2.1.52). Catalysed by beta-N-acetylhexosaminidase: SUTH_02181.
* Uroporphyrinogen I <=> Coproporphyrinogen I. Uroporphyrinogen I <=> Coproporphyrinogen I + 4 CO2 (R04972, EC 4.1.1.37). Catalysed by uroporphyrinogen decarboxylase: hemE.
* Heme <=> Heme O. Heme + H2O + trans,trans-Farnesyl diphosphate <=> Heme O + Diphosphate (R07411, EC 2.5.1.141). Catalysed by heme o synthase: SUTH_02524, SUTH_03324.
* Heme O <=> Heme A. Heme O + H2O + 2 Acceptor <=> Heme A + 2 Reduced acceptor (R07412, EC 1.17.99.9). Catalysed by heme a synthase: SUTH_00972, SUTH_01271.
* Hydroxyproline <=> L-1-Pyrroline-3-hydroxy-5-carboxylate. Hydroxyproline + NAD+ <=> L-1-Pyrroline-3-hydroxy-5-carboxylate + NADH + H+ (R03291, EC 1.5.1.2). Catalysed by pyrroline-5-carboxylate reductase: SUTH_00265.
* Hydroxyproline <=> L-1-Pyrroline-3-hydroxy-5-carboxylate. Hydroxyproline + NADP+ <=> L-1-Pyrroline-3-hydroxy-5-carboxylate + NADPH + H+ (R03293, EC 1.5.1.2). Catalysed by pyrroline-5-carboxylate reductase: SUTH_00265.
* alpha-D-Ribose 1-phosphate <=> D-Ribose 5-phosphate (R01057, EC 5.4.2.2). Catalysed by phosphoglucomutase: SUTH_02501; phosphomannomutase / phosphoglucomutase: pgm.
* UMP <=> UTP. UTP + H2O <=> UMP + Diphosphate (R00662, EC 3.6.1.-). Catalysed by nucleoside triphosphate pyrophosphatase: SUTH_00194.
* UMP <=> Uridine. UMP + H2O <=> Uridine + Orthophosphate (R00963, EC 3.1.3.5). Catalysed by 5'-nucleotidase: SUTH_01280; 5'/3'-nucleotidase: SUTH_02427.
* UMP <=> Uracil. UMP + Diphosphate <=> Uracil + 5-Phospho-alpha-D-ribose 1-diphosphate (R00966, EC 2.4.2.9). Catalysed by pyrimidine operon attenuation protein / uracil phosphoribosyltransferase: SUTH_00259.
* Thiamin diphosphate <=> Thiamin monophosphate. Thiamin diphosphate + H2O <=> Thiamin monophosphate + Orthophosphate (R00615, EC 3.6.1.-). Catalysed by ribosome biogenesis GTPase / thiamine phosphate phosphatase: SUTH_01283.
* Thiamin diphosphate <=> Thiamin triphosphate. Thiamin diphosphate + ADP <=> Thiamin triphosphate + AMP (R11319, EC 2.7.4.3). Catalysed by adenylate kinase: adk.
* Inositol 1-phosphate <=> myo-Inositol. Inositol 1-phosphate + H2O <=> myo-Inositol + Orthophosphate (R01185, EC 3.1.3.25). Catalysed by myo-inositol-1(or 4)-monophosphatase: SUTH_01599.
* Menaquinone <=> Menaquinol. Menaquinone + H+ + NADH <=> Menaquinol + NAD+ (R02964, EC 1.6.5.2). Catalysed by NAD(P)H dehydrogenase (quinone): SUTH_00748, wrbA (SUTH_02698).
* 3,4-Dihydroxybenzoate <=> 4-Carboxy-2-hydroxymuconate semialdehyde. 3,4-Dihydroxybenzoate + Oxygen <=> 4-Carboxy-2-hydroxymuconate semialdehyde (R01632, EC 1.13.11.8). Catalysed by protocatechuate 4,5-dioxygenase, alpha chain: SUTH_01241, SUTH_01245; protocatechuate 4,5-dioxygenase, beta chain: SUTH_01242, SUTH_01246.
* 4-Hydroxybenzoate <=> 3,4-Dihydroxybenzoate. 4-Hydroxybenzoate + Oxygen + NADPH + H+ <=> 3,4-Dihydroxybenzoate + NADP+ + H2O (R01298, EC 1.14.13.2). Catalysed by p-hydroxybenzoate 3-monooxygenase: phbH (SUTH_01247).
* 2-Polyprenyl-6-methoxyphenol <=> 2-Polyprenyl-6-methoxy-1,4-benzoquinone. 2-Polyprenyl-6-methoxyphenol + Oxygen <=> 2-Polyprenyl-6-methoxy-1,4-benzoquinone + H2O (R08773, EC 1.14.13.-). Catalysed by 2-octaprenyl-6-methoxyphenol hydroxylase: SUTH_00787.
* 2-Polyprenyl-6-methoxy-1,4-benzoquinone <=> 2-Polyprenyl-3-methyl-6-methoxy-1,4-benzoquinone. 2-Polyprenyl-6-methoxy-1,4-benzoquinone + S-Adenosyl-L-methionine <=> 2-Polyprenyl-3-methyl-6-methoxy-1,4-benzoquinone + S-Adenosyl-L-homocysteine (R08774). Catalysed by demethylmenaquinone methyltransferase / 2-methoxy-6-polyprenyl-1,4-benzoquinol methylase: SUTH_00440, ubiE.
* 2-Polyprenyl-3-methyl-6-methoxy-1,4-benzoquinone <=> 2-Polyprenyl-3-methyl-5-hydroxy-6-methoxy-1,4-benzoquinone. 2-Polyprenyl-3-methyl-6-methoxy-1,4-benzoquinone + Reduced acceptor + Oxygen <=> 2-Polyprenyl-3-methyl-5-hydroxy-6-methoxy-1,4-benzoquinone + Acceptor + H2O (R08775, EC 1.14.13.-). Catalysed by 3-demethoxyubiquinol 3-hydroxylase: SUTH_00355.
* meso-2,6-Diaminoheptanedioate <=> UDP-N-acetylmuramoyl-L-alanyl-gamma-D-glutamyl-meso-2,6-diaminopimelate. ATP + UDP-N-acetylmuramoyl-L-alanyl-D-glutamate + meso-2,6-Diaminoheptanedioate <=> ADP + Orthophosphate + UDP-N-acetylmuramoyl-L-alanyl-gamma-D-glutamyl-meso-2,6-diaminopimelate (R02788, EC 6.3.2.13). Catalysed by UDP-N-acetylmuramoyl-L-alanyl-D-glutamate--2,6-diaminopimelate ligase: SUTH_03078.
* UDP-N-acetylmuramoyl-L-alanyl-gamma-D-glutamyl-meso-2,6-diaminopimelate <=> UDP-N-acetylmuramoyl-L-alanyl-D-glutamyl-6-carboxy-L-lysyl-D-alanyl-D-alanine. ATP + UDP-N-acetylmuramoyl-L-alanyl-gamma-D-glutamyl-meso-2,6-diaminopimelate + D-Alanyl-D-alanine <=> ADP + Orthophosphate + UDP-N-acetylmuramoyl-L-alanyl-D-glutamyl-6-carboxy-L-lysyl-D-alanyl-D-alanine (R04617, EC 6.3.2.10). Catalysed by UDP-N-acetylmuramoyl-tripeptide--D-alanyl-D-alanine ligase: SUTH_03077.
* UDP-N-acetylmuramoyl-L-alanyl-D-glutamyl-6-carboxy-L-lysyl-D-alanyl-D-alanine <=> Undecaprenyl-diphospho-N-acetylmuramoyl-L-alanyl-D-glutamyl-meso-2,6-diaminopimeloyl-D-alanyl-D-alanine. UDP-N-acetylmuramoyl-L-alanyl-D-glutamyl-6-carboxy-L-lysyl-D-alanyl-D-alanine + di-trans,poly-cis-Undecaprenyl phosphate <=> UMP + Undecaprenyl-diphospho-N-acetylmuramoyl-L-alanyl-D-glutamyl-meso-2,6-diaminopimeloyl-D-alanyl-D-alanine (R05630, EC 2.7.8.13). Catalysed by phospho-N-acetylmuramoyl-pentapeptide-transferase: mraY (SUTH_03076).
* Undecaprenyl-diphospho-N-acetylmuramoyl-L-alanyl-D-glutamyl-meso-2,6-diaminopimeloyl-D-alanyl-D-alanine <=> Undecaprenyl-diphospho-N-acetylmuramoyl-(N-acetylglucosamine)-L-alanyl-D-glutamyl-meso-2,6-diaminopimeloyl-D-alanyl-D-alanine. Undecaprenyl-diphospho-N-acetylmuramoyl-L-alanyl-D-glutamyl-meso-2,6-diaminopimeloyl-D-alanyl-D-alanine + UDP-N-acetyl-alpha-D-glucosamine <=> Undecaprenyl-diphospho-N-acetylmuramoyl-(N-acetylglucosamine)-L-alanyl-D-glutamyl-meso-2,6-diaminopimeloyl-D-alanyl-D-alanine + UDP (R05032, EC 2.4.1.227). Catalysed by UDP-N-acetylglucosamine--N-acetylmuramyl-(pentapeptide) pyrophosphoryl-undecaprenol N-acetylglucosamine transferase: SUTH_03073.
* UDP-glucose <=> alpha,alpha'-Trehalose 6-phosphate. UDP-glucose + alpha-D-Glucose 6-phosphate <=> UDP + alpha,alpha'-Trehalose 6-phosphate (R02737, EC 2.4.1.15). Catalysed by trehalose 6-phosphate synthase: SUTH_02056.
* alpha,alpha'-Trehalose 6-phosphate <=> alpha,alpha-Trehalose. alpha,alpha'-Trehalose 6-phosphate + H2O <=> alpha,alpha-Trehalose + Orthophosphate (R02778, EC 3.1.3.12). Catalysed by trehalose 6-phosphate phosphatase: SUTH_02055.
* D-Glucuronolactone <=> D-Glucarate. D-Glucuronolactone + NAD+ + 2 H2O <=> D-Glucarate + NADH + H+ (R02957, EC 1.2.1.3). Catalysed by aldehyde dehydrogenase (NAD+): SUTH_01175.
* 5-Dehydro-4-deoxy-D-glucarate <=> 2-Hydroxy-3-oxopropanoate. 5-Dehydro-4-deoxy-D-glucarate <=> Pyruvate + 2-Hydroxy-3-oxopropanoate (R02754, EC 4.1.2.20). Catalysed by 2-dehydro-3-deoxyglucarate aldolase: SUTH_03359.
* O-Succinyl-L-homoserine <=> L-Homocysteine. O-Succinyl-L-homoserine + Hydrogen sulfide <=> L-Homocysteine + Succinate (R01288, EC 2.5.1.-). Catalysed by O-succinylhomoserine sulfhydrylase: metZ (SUTH_01311).
* Indole-3-acetaldehyde <=> Indole-3-acetate. Indole-3-acetaldehyde + NAD+ + H2O <=> Indole-3-acetate + NADH + H+ (R02678, EC 1.2.1.3). Catalysed by aldehyde dehydrogenase (NAD+): SUTH_01175.
* Phenylacetyl-CoA <=> Phenylglyoxylyl-CoA. Phenylacetyl-CoA + H2O + 2 Quinone <=> Phenylglyoxylyl-CoA + 2 Hydroquinone (R07222, EC 1.17.5.1). Catalysed by phenylacetyl-CoA:acceptor oxidoreductase accessory protein: SUTH_01621; phenylacetyl-CoA:acceptor oxidoreductase: SUTH_01622; phenylacetyl-CoA:acceptor oxidoreductase 27-kDa subunit: padC (SUTH_01623); phenylacetyl-CoA:acceptor oxidoreductase 26-kDa subunit: SUTH_01624.
* Phenylglyoxylyl-CoA <=> alpha-Oxo-benzeneacetic acid. Phenylglyoxylyl-CoA + H2O <=> alpha-Oxo-benzeneacetic acid + CoA (R07294, EC 3.1.2.25). Catalysed by phenylacetyl-CoA:acceptor oxidoreductase accessory protein: SUTH_01621; phenylacetyl-CoA:acceptor oxidoreductase: SUTH_01622; phenylacetyl-CoA:acceptor oxidoreductase 27-kDa subunit: padC; phenylacetyl-CoA:acceptor oxidoreductase 26-kDa subunit: SUTH_01624.
* alpha-Oxo-benzeneacetic acid <=> Benzoyl-CoA. alpha-Oxo-benzeneacetic acid + CoA + NAD+ <=> Benzoyl-CoA + CO2 + NADH + H+ (R02450, EC 1.2.1.58). Catalysed by phenylglyoxylate dehydrogenase alpha subunit: padG (SUTH_01627); phenylglyoxylate dehydrogenase beta subunit: padI (SUTH_01629); phenylglyoxylate dehydrogenase gamma subunit: padE (SUTH_01625); phenylglyoxylate dehydrogenase delta subunit: padF (SUTH_01626); phenylglyoxylate dehydrogenase epsilon subunit: padH (SUTH_01628).
* Benzoyl-CoA <=> Benzoate. ATP + Benzoate + CoA <=> AMP + Diphosphate + Benzoyl-CoA (R01422, EC 6.2.1.25). Catalysed by benzoate-CoA ligase: SUTH_01659.
* 4-Hydroxybenzoyl-CoA <=> 4-Hydroxybenzoate. 4-Hydroxybenzoyl-CoA + H2O <=> 4-Hydroxybenzoate + CoA (R01301, EC 3.1.2.23). Catalysed by 4-hydroxybenzoyl-CoA thioesterase: fcbC1 (SUTH_01213), SUTH_01666.
* Phenylacetyl-CoA <=> Phenylacetic acid. Phenylacetyl-CoA + H2O <=> Phenylacetic acid + CoA (R09840, EC 3.1.2.-). Catalysed by acyl-CoA thioesterase: SUTH_02809.
* Formylanthranilate <=> Anthranilate. Formylanthranilate + H2O <=> Formate + Anthranilate (R00988, EC 3.5.1.9). Catalysed by arylformamidase: SUTH_02739.
* Nicotinate D-ribonucleotide <=> Nicotinate D-ribonucleoside. Nicotinate D-ribonucleotide + H2O <=> Nicotinate D-ribonucleoside + Orthophosphate (R03346, EC 3.1.3.5). Catalysed by 5'-nucleotidase: SUTH_01280; 5'/3'-nucleotidase: SUTH_02427.
* NAD+ <=> NADP+. ATP + NAD+ <=> ADP + NADP+ (R00104, EC 2.7.1.23). Catalysed by NAD+ kinase: SUTH_01333.
* NAD+ <=> Nicotinamide. NAD+ + Histone N6-acetyl-L-lysine + H2O <=> Nicotinamide + Histone-L-lysine + O-Acetyl-ADP-ribose + H+ (R10633, EC 2.3.1.286). Catalysed by NAD-dependent protein deacetylase/lipoamidase: SUTH_01888.
* NAD+ <=> Nicotinamide. NAD+ + Protein N6-acetyl-L-lysine + H2O <=> Nicotinamide + Protein lysine + O-Acetyl-ADP-ribose + H+ (R10634, EC 2.3.1.286). Catalysed by NAD-dependent protein deacetylase/lipoamidase: SUTH_01888.
* NAD+ <=> NADP+. NADPH + NAD+ + H+ <=> NADP+ + NADH + H+ (R13176, EC 7.1.1.1). Catalysed by proton-translocating NAD(P)+ transhydrogenase subunit alpha: pntA (SUTH_02926); proton-translocating NAD(P)+ transhydrogenase subunit beta: SUTH_02925.
* dGDP <=> dGTP. dGTP + Pyruvate <=> dGDP + Phosphoenolpyruvate (R01858, EC 2.7.1.40). Catalysed by pyruvate kinase: SUTH_00766, SUTH_02535.
* dGDP <=> dGMP. ATP + dGMP <=> ADP + dGDP (R02090, EC 2.7.4.8). Catalysed by guanylate kinase: SUTH_00453.
* L-Alanine <=> Pyruvate. L-Alanine + NAD+ + H2O <=> Pyruvate + Ammonia + NADH + H+ (R00396, EC 1.4.1.1). Catalysed by alanine dehydrogenase: SUTH_01428.
* L-Alanine <=> D-Alanine (R00401, EC 5.1.1.1). Catalysed by alanine racemase: SUTH_02250.
* Formate <=> CO2. Formate + NAD+ <=> H+ + CO2 + NADH (R00519, EC 1.17.1.9). Catalysed by formate dehydrogenase major subunit: SUTH_00213, SUTH_00214; formate dehydrogenase iron-sulfur subunit: fdoH1 (SUTH_00212); formate dehydrogenase subunit gamma: SUTH_00211.
* D-Arginine <=> 5-Guanidino-2-oxopentanoate. D-Arginine + 2-Oxo acid <=> 5-Guanidino-2-oxopentanoate + D-Amino acid (R02924, EC 2.6.1.21). Catalysed by D-alanine transaminase: SUTH_00240.
* Indole <=> L-Tryptophan. L-Serine + Indole <=> L-Tryptophan + H2O (R00674, EC 4.2.1.20). Catalysed by tryptophan synthase alpha chain: trpA; tryptophan synthase beta chain: trpB; tryptophan synthase beta chain: SUTH_00033.
* O-Phospho-L-serine <=> L-Cysteine. O-Phospho-L-serine + Hydrogen sulfide <=> L-Cysteine + Orthophosphate (R07274, EC 2.5.1.47). Catalysed by cysteine synthase: SUTH_01555.
* Thymine <=> Thymidine. Thymidine + Orthophosphate <=> Thymine + 2-Deoxy-D-ribose 1-phosphate (R01570, EC 2.4.2.2). Catalysed by purine/pyrimidine-nucleoside phosphorylase: SUTH_01117.
* dTTP <=> dTMP. dTTP + H2O <=> dTMP + Diphosphate (R11323, EC 3.6.1.-). Catalysed by nucleoside triphosphate pyrophosphatase: SUTH_00194.
* Thymidine <=> dTMP. dTMP + H2O <=> Thymidine + Orthophosphate (R01569, EC 3.1.3.5, 3.1.3.89). Catalysed by 5'-nucleotidase: SUTH_01280; 5'/3'-nucleotidase: SUTH_02427; 5'-nucleotidase: SUTH_01886.
* 7,8-Diaminononanoate <=> 8-Amino-7-(carboxyamino)nonanoate. 7,8-Diaminononanoate + CO2 <=> 8-Amino-7-(carboxyamino)nonanoate (R12933, EC 6.3.3.3). Catalysed by dethiobiotin synthetase: SUTH_03182.
* 3-Hydroxypimeloyl-CoA <=> 3-Oxopimeloyl-CoA. 3-Hydroxypimeloyl-CoA + NAD+ <=> 3-Oxopimeloyl-CoA + NADH + H+ (R05305, EC 1.1.1.35). Catalysed by 3-hydroxyacyl-CoA dehydrogenase / enoyl-CoA hydratase / 3-hydroxybutyryl-CoA epimerase: SUTH_00073, SUTH_00091; 3-hydroxyacyl-CoA dehydrogenase: SUTH_01134, fadB.
* 3-Oxopimeloyl-CoA <=> Glutaryl-CoA. 3-Oxopimeloyl-CoA + CoA <=> Glutaryl-CoA + Acetyl-CoA (R05586, EC 2.3.1.16). Catalysed by acetyl-CoA acyltransferase: SUTH_01484.
* Biotin <=> Biotinyl-5'-AMP. ATP + Biotin <=> Diphosphate + Biotinyl-5'-AMP (R01074, EC 6.3.4.15). Catalysed by BirA family transcriptional regulator, biotin operon repressor / biotin---[acetyl-CoA-carboxylase] ligase: SUTH_00049.
* Biotinyl-5'-AMP <=> Holo-[carboxylase]. Biotinyl-5'-AMP + Apo-[carboxylase] <=> AMP + Holo-[carboxylase] (R05145, EC 6.3.4.15). Catalysed by BirA family transcriptional regulator, biotin operon repressor / biotin---[acetyl-CoA-carboxylase] ligase: SUTH_00049.
* HCO3- <=> CO2. HCO3- + H+ <=> CO2 + H2O (R10092, EC 4.2.1.1). Catalysed by carbonic anhydrase: SUTH_00536; carbonic anhydrase: SUTH_03404.
* Maltose <=> D-Glucose. Amylose + n D-Glucose <=> n Maltose (R05196, EC 2.4.1.25). Catalysed by 4-alpha-glucanotransferase: SUTH_03174.
* S-Adenosyl-L-homocysteine <=> S-Inosyl-L-homocysteine. S-Adenosyl-L-homocysteine + H2O <=> S-Inosyl-L-homocysteine + Ammonia (R00193, EC 3.5.4.28). Catalysed by 5-methylthioadenosine/S-adenosylhomocysteine deaminase: SUTH_01995.
* 7,8-Dihydrobiopterin <=> Biopterin. 7,8-Dihydrobiopterin + NADP+ <=> Biopterin + NADPH + H+ (R12644, EC 1.5.1.33). Catalysed by pteridine reductase: SUTH_00188.
* Tetrahydrobiopterin <=> Biopterin. Tetrahydrobiopterin + 2 NADP+ <=> Biopterin + 2 NADPH + 2 H+ (R01812, EC 1.5.1.33). Catalysed by pteridine reductase: SUTH_00188.
* 4a-Hydroxytetrahydrobiopterin <=> Dihydrobiopterin. 4a-Hydroxytetrahydrobiopterin <=> Dihydrobiopterin + H2O (R04734, EC 4.2.1.96). Catalysed by 4a-hydroxytetrahydrobiopterin dehydratase: SUTH_01284.
* Tetrahydrobiopterin <=> 7,8-Dihydrobiopterin. Tetrahydrobiopterin + NADP+ <=> 7,8-Dihydrobiopterin + NADPH + H+ (R11765, EC 1.5.1.3, 1.5.1.33). Catalysed by dihydrofolate reductase: SUTH_03178; pteridine reductase: SUTH_00188.
* O-Acetyl-L-serine <=> S-Sulfo-L-cysteine. O-Acetyl-L-serine + Thiosulfate <=> S-Sulfo-L-cysteine + Acetate (R03132, EC 2.5.1.144). Catalysed by S-sulfo-L-cysteine synthase (O-acetyl-L-serine-dependent): cysM (SUTH_01980).
* Reduced FMN <=> Prenylated FMNH2. Dimethylallyl phosphate + Reduced FMN <=> Prenylated FMNH2 + Orthophosphate (R11225, EC 2.5.1.129). Catalysed by flavin prenyltransferase: ppcY.
* 2-Hydroxy-5-carboxymethylmuconate semialdehyde <=> 5-Carboxymethyl-2-hydroxymuconate. 2-Hydroxy-5-carboxymethylmuconate semialdehyde + NADP+ + H2O <=> 5-Carboxymethyl-2-hydroxymuconate + NADPH + H+ (R04419, EC 1.1.1.312). Catalysed by 2-hydroxy-4-carboxymuconate semialdehyde hemiacetal dehydrogenase: SUTH_01243.
* Molybdoenzyme molybdenum cofactor <=> Guanylyl molybdenum cofactor. Molybdoenzyme molybdenum cofactor + GTP <=> Guanylyl molybdenum cofactor + Diphosphate (R11581, EC 2.7.7.77). Catalysed by molybdenum cofactor guanylyltransferase: SUTH_00198.
* Propanoate <=> Propanoyl-CoA. ATP + Propanoate + CoA <=> AMP + Diphosphate + Propanoyl-CoA (R00925, EC 6.2.1.1, 6.2.1.17). Catalysed by acetyl-CoA synthetase: SUTH_02307, SUTH_02929, SUTH_02977; propionyl-CoA synthetase: prpE (SUTH_02442).
* Propanoate <=> Propanoyl phosphate. ATP + Propanoate <=> ADP + Propanoyl phosphate (R01353, EC 2.7.2.1). Catalysed by acetate kinase: SUTH_02089.
* D-Tagatose 6-phosphate <=> D-Tagatose 1,6-bisphosphate. D-Tagatose 6-phosphate + ATP <=> D-Tagatose 1,6-bisphosphate + ADP (R03236, EC 2.7.1.11). Catalysed by ATP-dependent phosphofructokinase / diphosphate-dependent phosphofructokinase: SUTH_01106, SUTH_01107.
* myo-Inositol 4-phosphate <=> myo-Inositol. myo-Inositol 4-phosphate + H2O <=> myo-Inositol + Orthophosphate (R01186, EC 3.1.3.25). Catalysed by myo-inositol-1(or 4)-monophosphatase: SUTH_01599.
* 4-Aminobutyraldehyde <=> 4-Aminobutanoate. 4-Aminobutyraldehyde + NADP+ + H2O <=> 4-Aminobutanoate + NADPH + H+ (R01986, EC 1.2.1.3). Catalysed by aldehyde dehydrogenase (NAD+): SUTH_01175.
* 4-Aminobutyraldehyde <=> 4-Aminobutanoate. 4-Aminobutyraldehyde + NAD+ + H2O <=> 4-Aminobutanoate + NADH + H+ (R02549, EC 1.2.1.3). Catalysed by aldehyde dehydrogenase (NAD+): SUTH_01175.
* 5-Hydroxy-N-formylkynurenine <=> 5-Hydroxykynurenine. 5-Hydroxy-N-formylkynurenine + H2O <=> 5-Hydroxykynurenine + Formate (R04911, EC 3.5.1.9). Catalysed by arylformamidase: SUTH_02739.
* 3,4-Dihydroxymandelaldehyde <=> 3,4-Dihydroxyphenylethyleneglycol. 3,4-Dihydroxyphenylethyleneglycol + NAD+ <=> 3,4-Dihydroxymandelaldehyde + NADH + H+ (R04880, EC 1.1.1.1). Catalysed by alcohol dehydrogenase, propanol-preferring: SUTH_02984.
* Parapyruvate <=> Pyruvate. Parapyruvate <=> 2 Pyruvate (R00008, EC 4.1.3.17). Catalysed by 4-hydroxy-4-methyl-2-oxoglutarate aldolase: SUTH_01238.
* sn-Glycerol 3-phosphate <=> Glycerone phosphate. sn-Glycerol 3-phosphate + NAD+ <=> Glycerone phosphate + NADH + H+ (R00842, EC 1.1.1.94). Catalysed by glycerol-3-phosphate dehydrogenase (NAD(P)+): SUTH_00718.
* sn-Glycerol 3-phosphate <=> Glycerone phosphate. sn-Glycerol 3-phosphate + NADP+ <=> Glycerone phosphate + NADPH + H+ (R00844, EC 1.1.1.94). Catalysed by glycerol-3-phosphate dehydrogenase (NAD(P)+): SUTH_00718.
